Histidine metabolism in an organism or community that the file does not name
Subsystem of NT5014 (franciscozorrilla/melanie_screen_GEMs), a genome-scale metabolic model of an organism or community that the file does not name. It holds 8 reactions and 4 genes.
The model file names no subsystems; reactions are grouped by the subsystem or pathway that their identifiers have in BiGG, VMH, KEGG or MetaCyc, so a group may be only a fragment of its pathway.

1. Allantoate amidinohydrolase  reversible (ALLTAHr), EC 3.5.3.4
   Allantoate + H2O <=> (-)-Ureidoglycolate + Urea  (cytosol)

2. Histidase r (HISDr), EC 4.3.1.3
   L-Histidine => Ammonium + Urocanate  (cytosol)
   Genes: NZ_DS499577_1_367

3. Urocanase (URCN), EC 4.2.1.49
   H2O + Urocanate => 4-Imidazolone-5-propanoate  (cytosol)
   Genes: NZ_DS499577_1_366

4. Imidazolonepropionase (IZPN), EC 3.5.2.7
   H2O + 4-Imidazolone-5-propanoate => H+ + N-Formimidoyl-L-glutamate  (cytosol)
   Genes: NZ_DS499577_1_368

5. Formimidoylglutamase (FGLU), EC 3.5.3.8
   H+ + H2O + N-Formimidoyl-L-glutamate => L-Glutamate + Formamide  (cytosol)

6. FORGLUIH, EC 3.5.3.13
   2 H+ + H2O + N-Formimidoyl-L-glutamate => Ammonia + N-Formyl-L-glutamate  (cytosol)

7. N-Formyl-L-glutamate amidohydrolase (NFORGLUAH), EC 3.5.1.68
   H2O + N-Formyl-L-glutamate => Formate + L-Glutamate + 2 H+  (cytosol)

8. Phosphoribosylpyrophosphate synthetase (PRPPS), EC 2.7.6.1
   ATP + Alpha-D-Ribose 5-phosphate <=> AMP + H+ + 5-Phospho-alpha-D-ribose 1-diphosphate  (cytosol)
   Genes: NZ_DS499579_1_118

Genes: NZ_DS499577_1_367, NZ_DS499577_1_368, NZ_DS499579_1_118, NZ_DS499577_1_366